Nicotinate and nicotinamide metabolism - Enterobacter hormaechei subsp. xiangfangensis
KEGG pathway exf00760
Organism: Enterobacter hormaechei subsp. xiangfangensis (Prokaryotes > Bacteria > Enterobacteria > Enterobacter)
Genes are placed on KEGG's reference pathway by orthology. The organism may not use every step.
Class: Metabolism > Metabolism of cofactors and vitamins

## NAD biosynthesis, aspartate => quinolinate => NAD (module M00115, complete in this genome)
(1) L-Aspartate => Iminoaspartate. L-Aspartate + Oxygen <=> Iminoaspartate + Hydrogen peroxide (R00481, EC 1.4.3.16). Catalysed by L-aspartate oxidase: BFV63_16425. Alternatively: L-Aspartate + NAD+ <=> Iminoaspartate + NADH + H+ (R07410, EC 1.4.1.21). Catalysed by aspartate dehydrogenase: BFV63_18305. Alternatively: L-Aspartate + NADP+ <=> Iminoaspartate + NADPH + H+ (R07407, EC 1.4.1.21). Catalysed by aspartate dehydrogenase: BFV63_18305.
(2) Iminoaspartate => Quinolinate. Quinolinate + 2 H2O + Orthophosphate <=> Iminoaspartate + Glycerone phosphate (R04292, EC 2.5.1.72). Catalysed by quinolinate synthase: BFV63_06515.
(3) Quinolinate => Nicotinate D-ribonucleotide. Nicotinate D-ribonucleotide + Diphosphate + CO2 <=> Quinolinate + 5-Phospho-alpha-D-ribose 1-diphosphate (R03348, EC 2.4.2.19). Catalysed by nicotinate-nucleotide pyrophosphorylase (carboxylating): BFV63_03725.
(4) Nicotinate D-ribonucleotide <=> Deamino-NAD+. ATP + Nicotinate D-ribonucleotide <=> Diphosphate + Deamino-NAD+ (R03005, EC 2.7.7.1, 2.7.7.18). Catalysed by nicotinate-nucleotide adenylyltransferase: BFV63_06095; HTH-type transcriptional regulator, transcriptional repressor of NAD biosynthesis genes: BFV63_03245.
(5) Deamino-NAD+ => NAD+. ATP + Deamino-NAD+ + Ammonia <=> AMP + Diphosphate + NAD+ (R00189, EC 6.3.1.5). Catalysed by NAD+ synthase: BFV63_09075.

## Further reactions
* Succinate semialdehyde => Succinate. Succinate semialdehyde + NAD+ + H2O <=> Succinate + NADH + H+ (R00713, EC 1.2.1.16, 1.2.1.24). Catalysed by succinate-semialdehyde dehydrogenase / glutarate-semialdehyde dehydrogenase: BFV63_02935, gabD (BFV63_19750); succinate-semialdehyde dehydrogenase: BFV63_10920.
* Succinate semialdehyde => Succinate. Succinate semialdehyde + NADP+ + H2O <=> Succinate + NADPH + H+ (R00714, EC 1.2.1.16, 1.2.1.79). Catalysed by succinate-semialdehyde dehydrogenase / glutarate-semialdehyde dehydrogenase: BFV63_02935, gabD; succinate-semialdehyde dehydrogenase: BFV63_10920.
* Nicotinate D-ribonucleotide <=> Nicotinate. Nicotinate D-ribonucleotide + Diphosphate + ADP + Orthophosphate <=> Nicotinate + 5-Phospho-alpha-D-ribose 1-diphosphate + ATP + H2O + H+ (R01724, EC 6.3.4.21). Catalysed by nicotinate phosphoribosyltransferase: BFV63_07555.
* Nicotinate D-ribonucleotide => Nicotinate D-ribonucleoside. Nicotinate D-ribonucleotide + H2O <=> Nicotinate D-ribonucleoside + Orthophosphate (R03346, EC 3.1.3.5). Catalysed by 5'-nucleotidase: BFV63_06230; 5'/3'-nucleotidase: BFV63_17455; 5'-nucleotidase / UDP-sugar diphosphatase: ushA (BFV63_05210).
* Nicotinate D-ribonucleoside <=> Nicotinate. Nicotinate D-ribonucleoside + Orthophosphate <=> Nicotinate + alpha-D-Ribose 1-phosphate + H+ (R02295, EC 2.4.2.1). Catalysed by purine-nucleoside phosphorylase: BFV63_03195.
* Deamino-NAD+ => Nicotinate D-ribonucleotide. Deamino-NAD+ + H2O <=> AMP + Nicotinate D-ribonucleotide (R03004, EC 3.6.1.22, 3.6.1.9). Catalysed by NAD+ diphosphatase: nudC (BFV63_01310); nucleoside triphosphate diphosphatase: BFV63_17575.
* Nicotinamide => Nicotinate. Nicotinamide + H2O <=> Nicotinate + Ammonia (R01268, EC 3.5.1.19). Catalysed by nicotinamidase/pyrazinamidase: BFV63_08950.
* NAD+ => Nicotinamide D-ribonucleotide. NAD+ + H2O <=> AMP + Nicotinamide D-ribonucleotide (R00103, EC 3.6.1.22, 3.6.1.9). Catalysed by NAD+ diphosphatase: nudC; nucleoside triphosphate diphosphatase: BFV63_17575.
* Nicotinamide D-ribonucleotide <=> NAD+. ATP + Nicotinamide D-ribonucleotide <=> Diphosphate + NAD+ (R00137, EC 2.7.7.1, 2.7.7.18). Catalysed by nicotinate-nucleotide adenylyltransferase: BFV63_06095; HTH-type transcriptional regulator, transcriptional repressor of NAD biosynthesis genes: BFV63_03245.
* NAD+ => NADP+. ATP + NAD+ <=> ADP + NADP+ (R00104, EC 2.7.1.23). Catalysed by NAD+ kinase: BFV63_16630.
* NAD+ <=> NADP+. NADPH + NAD+ <=> NADP+ + NADH (R00112, EC 1.6.1.1). Catalysed by NAD(P) transhydrogenase: BFV63_21480.
* NAD+ => Nicotinamide. NAD+ + Histone N6-acetyl-L-lysine + H2O <=> Nicotinamide + Histone-L-lysine + O-Acetyl-ADP-ribose + H+ (R10633, EC 2.3.1.286). Catalysed by NAD-dependent protein deacetylase/lipoamidase: BFV63_08335.
* NAD+ => Nicotinamide. NAD+ + Protein N6-acetyl-L-lysine + H2O <=> Nicotinamide + Protein lysine + O-Acetyl-ADP-ribose + H+ (R10634, EC 2.3.1.286). Catalysed by NAD-dependent protein deacetylase/lipoamidase: BFV63_08335.
* NAD+ <=> NADP+. NADPH + NAD+ + H+ <=> NADP+ + NADH + H+ (R13176, EC 7.1.1.1). Catalysed by proton-translocating NAD(P)+ transhydrogenase subunit alpha: BFV63_09990; proton-translocating NAD(P)+ transhydrogenase subunit beta: BFV63_09995.
* Nicotinamide D-ribonucleotide => Nicotinate D-ribonucleotide. Nicotinamide D-ribonucleotide + H2O <=> Nicotinate D-ribonucleotide + Ammonia (R02322, EC 3.5.1.42). Catalysed by nicotinamide-nucleotide amidase: BFV63_17180.
* Nicotinamide D-ribonucleotide => Nicotinamide-beta-riboside. Nicotinamide D-ribonucleotide + H2O <=> Nicotinamide-beta-riboside + Orthophosphate (R02323, EC 3.1.3.5). Catalysed by 5'-nucleotidase: BFV63_06230; 5'/3'-nucleotidase: BFV63_17455; 5'-nucleotidase / UDP-sugar diphosphatase: ushA.
* Nicotinamide-beta-riboside <=> Nicotinamide. Nicotinamide-beta-riboside + Orthophosphate <=> Nicotinamide + alpha-D-Ribose 1-phosphate (R02294, EC 2.4.2.1). Catalysed by purine-nucleoside phosphorylase: BFV63_03195.
* Nicotinamide-beta-riboside => Nicotinamide D-ribonucleotide. ATP + Nicotinamide-beta-riboside <=> ADP + Nicotinamide D-ribonucleotide (R02324, EC 2.7.1.22). Catalysed by HTH-type transcriptional regulator, transcriptional repressor of NAD biosynthesis genes: BFV63_03245.

## Modules complete in this genome
* NAD biosynthesis, aspartate => quinolinate => NAD (M00115)
